One subsystem of E. coli iJR904 (bioasp/meneco-pp), a genome-scale metabolic model of an organism or community that the file does not name: 29 reactions.
The model file names no subsystems; reactions are grouped by the subsystem or pathway that their identifiers have in BiGG, VMH, KEGG or MetaCyc, so a group may be only a fragment of its pathway.

1. ATP synthase (four protons for one ATP) (periplasm), EC 3.6.3.14
   ADP C10H12N5O10P2 [cytosol] + Phosphate [cytosol] + 4 H+ [periplasm] ⇌ ATP C10H12N5O13P3 [cytosol] + 3 H+ [cytosol] + H2O [cytosol]

2. Gamma-butyrobetainyl-CoA: carnitine CoA transferase, EC 2.8.3.21
   Gamma-butyrobetainyl-CoA + L-Carnitine ⇌ Gamma-butyrobetaine + L-Carnitinyl-CoA  (cytosol)

3. Carnityl-CoA dehydratse, EC 4.2.1.149
   L-Carnitinyl-CoA ⇌ H2O + Crotonobetainyl-CoA  (cytosol)

4. Carnitine-CoA Ligase
   ATP C10H12N5O13P3 + CoA + L-Carnitine → ADP C10H12N5O10P2 + L-Carnitinyl-CoA + Phosphate  (cytosol)

5. Crotonobetaine-CoA Ligase
   ATP C10H12N5O13P3 + CoA + Crotonobetaine → ADP C10H12N5O10P2 + Phosphate + Crotonobetainyl-CoA  (cytosol)

6. Cytochrome oxidase bo3 (ubiquinol-8: 4 protons) (periplasm)
   4 H+ [cytosol] + 0.5 O2 [cytosol] + Ubiquinol-8 [cytosol] → H2O [cytosol] + 4 H+ [periplasm] + Ubiquinone-8 [cytosol]

7. Formate dehydrogenase (quinone-8) (periplasm)
   2 H+ [cytosol] + Ubiquinone-8 [cytosol] + Formate [periplasm] → CO2 [periplasm] + H+ [periplasm] + Ubiquinol-8 [cytosol]

8. NADH dehydrogenase (ubiquinone-8 & 3 protons) (periplasm), EC 1.6.5.3
   4 H+ [cytosol] + NADH [cytosol] + Ubiquinone-8 [cytosol] → NAD+ [cytosol] + 3 H+ [periplasm] + Ubiquinol-8 [cytosol]

9. NADH dehydrogenase (ubiquinone-8 )
   H+ + NADH + Ubiquinone-8 → NAD+ + Ubiquinol-8  (cytosol)

10. NADPH Quinone Reductase (Ubiquinone-8)
   H+ + NADPH + Ubiquinone-8 → NADP+ + Ubiquinol-8  (cytosol)

11. NAD transhydrogenase, EC 1.6.1.1, 1.6.1.2, 1.6.1.3
   NAD+ + NADPH → NADP+ + NADH  (cytosol)

12. Nitrate reductase (Ubiquinol-8) (periplasm)
   2 H+ [cytosol] + Nitrate [cytosol] + Ubiquinol-8 [cytosol] → Nitrite [cytosol] + H2O [cytosol] + 2 H+ [periplasm] + Ubiquinone-8 [cytosol]

13. Nitrite Reductase (NADH), EC 1.7.1.15, 1.7.1.4
   5 H+ + 3 NADH + Nitrite → 2 H2O + Ammonium + 3 NAD+  (cytosol)

14. Pyruvate oxidase
   H2O + Pyruvate + Ubiquinone-8 → CO2 + Acetate + Ubiquinol-8  (cytosol)

15. Quinol monooxygenase (Ubiquinol-8)
   2 O2 + Ubiquinol-8 → 2 H+ + 2 Superoxide anion + Ubiquinone-8  (cytosol)

16. Succinate dehydrogenase (irreversible)
   Ubiquinone-8 + Succinate → Fumarate + Ubiquinol-8  (cytosol)

17. Thioredoxin reductase (NADPH), EC 1.6.4.5, 1.8.1.9
   H+ + NADPH + Oxidized thioredoxin → NADP+ + Reduced thioredoxin  (cytosol)

18. Dimethyl sulfoxide reductase (Menaquinol 8)
   Dimethyl sulfoxide + Menaquinol 8 → Dimethyl sulfide + Menaquinone 8 + H2O  (cytosol)

19. Formate Dehydrogenase (menaquinone-8) (periplasm)
   2 H+ [cytosol] + Menaquinone 8 [cytosol] + Formate [periplasm] → Menaquinol 8 [cytosol] + CO2 [periplasm] + H+ [periplasm]

20. Dimethyl sulfoxide reductase (Menaquinol 8) (periplasm)
   Menaquinol 8 [cytosol] + Dimethyl sulfoxide [periplasm] → Dimethyl sulfide [periplasm] + Menaquinone 8 [cytosol] + H2O [periplasm]

21. Glycerol-3-phosphate dehydrogenase (menaquinone-8)
   Glycerol 3-phosphate + Menaquinone 8 → Menaquinol 8 + Dihydroxyacetone phosphate  (cytosol)

22. Nitrate reductase (Menaquinol-8) (periplasm)
   2 H+ [cytosol] + Menaquinol 8 [cytosol] + Nitrate [cytosol] → Nitrite [cytosol] + Menaquinone 8 [cytosol] + H2O [cytosol] + 2 H+ [periplasm]

23. Hydrogenase (menaquinone8: 2 protons) (periplasm)
   2 H+ [cytosol] + Hydrogen [cytosol] + Menaquinone 8 [cytosol] → Menaquinol 8 [cytosol] + 2 H+ [periplasm]

24. Quinol monooxygenase (menaquinol 8)
   Menaquinol 8 + 2 O2 → 2 H+ + Menaquinone 8 + 2 Superoxide anion  (cytosol)

25. NADPH Quinone Reductase (Menaquinone-8)
   H+ + Menaquinone 8 + NADPH → NADP+ + Menaquinol 8  (cytosol)

26. Dimethyl sulfoxide reductase (Demethylmenaquinol 8) (periplasm)
   2-Demethylmenaquinol 8 [cytosol] + Dimethyl sulfoxide [periplasm] → Dimethyl sulfide [periplasm] + 2-Demethylmenaquinone 8 [cytosol] + H2O [periplasm]

27. Glycerol-3-phosphate dehydrogenase (demethylmenaquinone-8), EC 1.1.99.5
   2-Demethylmenaquinone 8 + Glycerol 3-phosphate → 2-Demethylmenaquinol 8 + Dihydroxyacetone phosphate  (cytosol)

28. Trimethylamine N-oxide reductase (demethylmenaquinol 8) (periplasm)
   2-Demethylmenaquinol 8 [cytosol] + H+ [periplasm] + Trimethylamine N-oxide [periplasm] → Trimethylamine [periplasm] + 2-Demethylmenaquinone 8 [cytosol] + H2O [periplasm]

29. NADPH Quinone Reductase (2-Demethylmenaquinone-8)
   2-Demethylmenaquinone 8 + H+ + NADPH → 2-Demethylmenaquinol 8 + NADP+  (cytosol)

Subsystem: Oxidative Phosphorylation